Pathway: Nitrogen metabolism - Pseudomonas aeruginosa B136-33
KEGG pathway psg00910
Organism: Pseudomonas aeruginosa B136-33 (Prokaryotes > Bacteria > other Gammaproteobacteria > Pseudomonas)
Projected from a reference pathway through KEGG orthologs, so not all of it need apply to this organism.
Class: Metabolism > Energy metabolism

Denitrification, nitrate => nitrogen (module M00529, complete in this genome):
1. Nitrate <=> Nitrite. Nitrite + Acceptor + H2O <=> Nitrate + Reduced acceptor (R00798, EC 1.7.99.-). Catalysed by nitrate reductase / nitrite oxidoreductase, alpha subunit: narG (G655_05330); nitrate reductase / nitrite oxidoreductase, beta subunit: narH (G655_05335); assimilatory nitrate reductase catalytic subunit: G655_16270; nitrate reductase gamma subunit: G655_05345; nitrate reductase (cytochrome): G655_19380; nitrate reductase (cytochrome), electron transfer subunit: G655_19385.
* Alternative to step 1: Nitrate => Nitrite. 2 Ferrocytochrome + Nitrate <=> 2 Ferricytochrome + Nitrite + H2O (R03071, EC 1.9.6.1). Catalysed by nitrate reductase (cytochrome): G655_19380.
2. Nitrite => Nitric oxide. Nitric oxide + H2O + Ferricytochrome c <=> Nitrite + Ferrocytochrome c + H+ (R00783, EC 1.7.2.1). Catalysed by nitrite reductase (NO-forming) / hydroxylamine reductase: G655_02620. Alternatively: Nitric oxide + H2O + Oxidized azurin <=> Nitrite + Reduced azurin + H+ (R00785, EC 1.7.2.1). Catalysed by nitrite reductase (NO-forming) / hydroxylamine reductase: G655_02620.
3. Nitric oxide => Nitrous oxide. Reaction R00294. No gene is listed for this step.
4. Nitrous oxide => Nitrogen. Nitrogen + 2 Ferricytochrome c + H2O <=> Nitrous oxide + 2 Ferrocytochrome c + 2 H+ (R02804, EC 1.7.2.4). Catalysed by nitrous-oxide reductase: G655_07765.

Assimilatory nitrate reduction, nitrate => ammonia (module M00531, complete in this genome):
1. Nitrate <=> Nitrite. Reaction R00798 (narG, narH, G655_16270, G655_05345, G655_19380, G655_19385), as in step 1 of module M00529.
2. Nitrite => Ammonia. Ammonia + 3 NAD+ + 2 H2O <=> Nitrite + 3 NADH + 3 H+ (R00787, EC 1.7.1.4). Catalysed by nitrite reductase [NAD(P)H] small subunit: G655_16265; nitrite reductase [NAD(P)H] large subunit: G655_16260. Alternatively: Ammonia + 3 NADP+ + 2 H2O <=> Nitrite + 3 NADPH + 3 H+ (R00789, EC 1.7.1.4). Catalysed by nitrite reductase [NAD(P)H] small subunit: G655_16265; nitrite reductase [NAD(P)H] large subunit: G655_16260.

Further reactions:
* Nitrate => Nitrite. Nitrate + Hydroquinone <=> Nitrite + Quinone + H2O (R09497, EC 1.7.5.1). Catalysed by nitrate reductase / nitrite oxidoreductase, alpha subunit: narG; nitrate reductase / nitrite oxidoreductase, beta subunit: narH; nitrate reductase gamma subunit: G655_05345.
* Hydroxylamine => Ammonia. Ammonia + NAD+ + H2O <=> Hydroxylamine + NADH + H+ (R00143, EC 1.7.99.1). Catalysed by nitrite reductase (NO-forming) / hydroxylamine reductase: G655_02620.

Other genes on the map:
* G655_05320: nitrite extrusion protein 1 [K02575]
* G655_05325: nitrite extrusion protein 2 [K02575]
* G655_16250: nitrate transporter [K02575]
* G655_02645: nitric-oxide reductase subunit
* G655_02640: nitric-oxide reductase subunit

Modules complete in this genome:
* Denitrification, nitrate => nitrogen (M00529)
* Assimilatory nitrate reduction, nitrate => ammonia (M00531)
